adenosine nucleotides degradation I in Akkermansia muciniphila
Subsystem of YL44 (AGStecher/OMM12-Resource), a genome-scale metabolic model of Akkermansia muciniphila. It holds 14 reactions and 2 genes.

reaction | equation | compartment | EC | gene rule | PMID
rxn00834_c0: IMP:NAD+ oxidoreductase | H2O + NAD + IMP <=> H+ + NADH + XMP | cytosol | 1.1.1.205, 1.2.1.14 | QQR32864_1 | -
rxn00927_c0: Adenosine ribohydrolase | H2O + Adenosine => D-Ribose + Adenine | cytosol | 3.2.2.1 | QQR34330_1 | -
rxn01545_c0: Xanthosine ribohydrolase | H2O + Xanthosine <=> D-Ribose + XAN | cytosol | 3.2.2.1 | QQR34330_1 | -
rxn01683_c0: N-D-ribosylpurine ribohydrolase | H2O + Nebularine <=> D-Ribose + Purine | cytosol | 3.2.2.1 | QQR34330_1 | -
rxn15319_c0: N-D-ribosylpurine ribohydrolase | H2O + Nebularine <=> Purine + beta-D-Ribofuranose | cytosol | 3.2.2.1 | QQR34330_1 | -
rxn15162_c0: Adenosine ribohydrolase | H2O + Adenosine <=> Adenine + beta-D-Ribofuranose | cytosol | 3.2.2.1 | QQR34330_1 | -
rxn15229_c0: Guanosine ribohydrolase | H2O + Guanosine <=> Guanine + beta-D-Ribofuranose | cytosol | 3.2.2.1 | QQR34330_1 | -
rxn15248_c0: Inosine ribohydrolase | H2O + Inosine <=> HYXN + beta-D-Ribofuranose | cytosol | 3.2.2.1 | QQR34330_1 | -
rxn15307_c0: Xanthosine ribohydrolase | H2O + Xanthosine <=> XAN + beta-D-Ribofuranose | cytosol | 3.2.2.1 | QQR34330_1 | -
rxn00942_c0: N-Ribosylnicotinamide ribohydrolase | H2O + N-Ribosylnicotinamide => H+ + D-Ribose + Nicotinamide | cytosol | 3.2.2.1 | QQR34330_1 | -
rxn01226_c0: Guanosine ribohydrolase | H2O + Guanosine => D-Ribose + Guanine | cytosol | 3.2.2.1 | QQR34330_1 | -
rxn01299_c0: Inosine ribohydrolase | H2O + Inosine => D-Ribose + HYXN | cytosol | 3.2.2.1 | QQR34330_1 | -
rxn11768_c0: 6-thioinosine 5'-monophosphate:NAD+ oxidoreductase | H2O + NAD + 6-Thioinosine 5'-monophosphate <=> H+ + NADH + 6-Thioxanthine 5'-monophosphate | cytosol | 1.1.1.205, 1.2.1.14 | QQR32864_1 | -
rxn15165_c0: N-ribosylnicotinamide ribohydrolase | H2O + N-Ribosylnicotinamide => H+ + Nicotinamide + beta-D-Ribofuranose | cytosol | 3.2.2.1 | QQR34330_1 | -